AGORA2 Staphylococcus aureus M0108: Transport, extracellular (part 1 of 2)
Organism: Staphylococcus aureus M0108
185 reactions and 143 genes.

1. 2-Oxobutanoate transport via proton symport, reversible
   2-Oxobutanoate [extracellular space] + H+ [extracellular space] <-> 2-Oxobutanoate [cytosol] + H+ [cytosol]

2. Acetaldehyde Reversible Transport
   Acetaldehyde [extracellular space] <-> Acetaldehyde [cytosol]

3. N-Acetyl-D-glucosamine transport via PEP:Pyr PTS, EC 2.7.1.69
   N-acetyl-D-glucosamine [extracellular space] + Phosphoenolpyruvate [cytosol] -> N-acetyl-D-glucosamine 6-phosphate(2-) [cytosol] + Pyruvate [cytosol]
   Genes: unknown gene and (UG3_RS12320 or UG3_RS05055) and (UG3_RS05055 or UG3_RS12320) and UG3_RS08930

4. N-acetylneuraminic acid uptake via ABC transporter
   N-acetylneuraminate [extracellular space] + ATP [cytosol] + H2O [cytosol] -> N-acetylneuraminate [cytosol] + ADP [cytosol] + H+ [cytosol] + phosphate [cytosol]

5. R acetoin diffusion
   (R)-Acetoin [extracellular space] <-> (R)-Acetoin [cytosol]

6. acetate transporter
   Acetate [extracellular space] <-> Acetate [cytosol]

7. Adenosine Transport Cnt3
   Adenosine [extracellular space] + H+ [extracellular space] <-> Adenosine [cytosol] + H+ [cytosol]
   Genes: UG3_RS06250

8. 2-oxoglutarate reversible transport via symport
   2-Oxoglutarate [extracellular space] + H+ [extracellular space] <-> 2-Oxoglutarate [cytosol] + H+ [cytosol]
   Genes: UG3_RS17165

9. L-alanyl-L-aspartate transport via ABC system
   L-alanyl-L-aspartate [extracellular space] + ATP [cytosol] + H2O [cytosol] -> ADP [cytosol] + L-alanyl-L-aspartate [cytosol] + H+ [cytosol] + phosphate [cytosol]
   Genes: (UG3_RS08470 or UG3_RS08490) or (UG3_RS08460 or UG3_RS08500) or (UG3_RS08485 or UG3_RS08465) or UG3_RS16050 or (UG3_RS08480 or UG3_RS04915 or UG3_RS08475)

10. L-alanyl-L-glutamine transport via ABC system
   L-alanyl-L-glutamine [extracellular space] + ATP [cytosol] + H2O [cytosol] -> ADP [cytosol] + L-alanyl-L-glutamine [cytosol] + H+ [cytosol] + phosphate [cytosol]
   Genes: (UG3_RS08490 or UG3_RS08470) or (UG3_RS08460 or UG3_RS08500) or (UG3_RS08465 or UG3_RS08485) or UG3_RS16050 or (UG3_RS08475 or UG3_RS04915 or UG3_RS08480)

11. L-alanyl-L-glutamate transport via ABC system
   L-alanyl-L-glutamate [extracellular space] + ATP [cytosol] + H2O [cytosol] -> ADP [cytosol] + L-alanyl-L-glutamate [cytosol] + H+ [cytosol] + phosphate [cytosol]
   Genes: (UG3_RS08490 or UG3_RS08470) or (UG3_RS08460 or UG3_RS08500) or (UG3_RS08465 or UG3_RS08485) or UG3_RS16050 or (UG3_RS08480 or UG3_RS04915 or UG3_RS08475)

12. L-alanylglycine transport via ABC system
   L-alanylglycine [extracellular space] + ATP [cytosol] + H2O [cytosol] -> ADP [cytosol] + L-alanylglycine [cytosol] + H+ [cytosol] + phosphate [cytosol]
   Genes: (UG3_RS08470 or UG3_RS08490) or (UG3_RS08500 or UG3_RS08460) or (UG3_RS08485 or UG3_RS08465) or UG3_RS16050 or (UG3_RS04915 or UG3_RS08480 or UG3_RS08475)

13. L-alanyl-L-histidine transport via ABC system
   L-alanyl-L-histidine [extracellular space] + ATP [cytosol] + H2O [cytosol] -> ADP [cytosol] + L-alanyl-L-histidine [cytosol] + H+ [cytosol] + phosphate [cytosol]
   Genes: (UG3_RS08470 or UG3_RS08490) or (UG3_RS08460 or UG3_RS08500) or (UG3_RS08465 or UG3_RS08485) or UG3_RS16050 or (UG3_RS08475 or UG3_RS08480 or UG3_RS04915)

14. L-alanyl-L-leucine transport via ABC system
   L-alanyl-L-leucine [extracellular space] + ATP [cytosol] + H2O [cytosol] -> ADP [cytosol] + L-alanyl-L-leucine [cytosol] + H+ [cytosol] + phosphate [cytosol]
   Genes: (UG3_RS08490 or UG3_RS08470) or (UG3_RS08460 or UG3_RS08500) or (UG3_RS08465 or UG3_RS08485) or UG3_RS16050 or (UG3_RS08475 or UG3_RS08480 or UG3_RS04915)

15. Transport of Alanine via Pat4
   L-alanine [extracellular space] <-> L-alanine [cytosol]
   Genes: 1158510.3.1643.peg or 1158510.3.2370.peg

16. L-alanyl-L-threonine transport via ABC system
   L-alanyl-L-threonine [extracellular space] + ATP [cytosol] + H2O [cytosol] -> ADP [cytosol] + L-alanyl-L-threonine [cytosol] + H+ [cytosol] + phosphate [cytosol]
   Genes: (UG3_RS08490 or UG3_RS08470) or (UG3_RS08460 or UG3_RS08500) or (UG3_RS08485 or UG3_RS08465) or UG3_RS16050 or (UG3_RS08475 or UG3_RS08480 or UG3_RS04915)

17. L-alanine transport in via proton symport
   L-alanine [extracellular space] + H+ [extracellular space] -> L-alanine [cytosol] + H+ [cytosol]
   Genes: UG3_RS10545

18. Alanine-Sodium Symporter
   L-alanine [extracellular space] + Sodium [extracellular space] -> L-alanine [cytosol] + Sodium [cytosol]
   Genes: UG3_RS08585

19. arbutin transport via PEP:Pyr PTS
   Arbutin [extracellular space] + Phosphoenolpyruvate [cytosol] -> Arbutin 6-phosphate [cytosol] + Pyruvate [cytosol]
   Genes: unknown genes and UG3_RS08930 and unknown gene

20. L-arabinose transport via ABC system, EC 3.6.3.17
   L-arabinose [extracellular space] + ATP [cytosol] + H2O [cytosol] -> ADP [cytosol] + L-arabinose [cytosol] + H+ [cytosol] + phosphate [cytosol]
   Genes: UG3_RS04800

21. L-arginine transport via ABC system, EC 3.6.3.21
   L-arginine [extracellular space] + ATP [cytosol] + H2O [cytosol] -> ADP [cytosol] + L-arginine [cytosol] + H+ [cytosol] + phosphate [cytosol]
   Genes: 1158510.3.1804_30.peg

22. Y+Lat2 Utilized Transport
   L-arginine [extracellular space] + Ornithine [cytosol] <-> L-arginine [cytosol] + Ornithine [extracellular space]
   Genes: 1158510.3.1112.peg or 1158510.3.14.peg or 1158510.3.2562.peg

23. arsenobetaine transport in via ABC system
   Arsenobetaine [extracellular space] + ATP [cytosol] + H2O [cytosol] -> ADP [cytosol] + Arsenobetaine [cytosol] + H+ [cytosol] + phosphate [cytosol]
   Genes: UG3_RS07245 and unknown genes

24. arsenobetaine transport in via proton symport
   Arsenobetaine [extracellular space] + H+ [extracellular space] <-> Arsenobetaine [cytosol] + H+ [cytosol]
   Genes: UG3_RS10505 or UG3_RS14695

25. arsenite transport via diffusion
   arsenite [extracellular space] <-> arsenite [cytosol]
   Genes: UG3_RS12545

26. Arsenate transport via permease
   arsenate [extracellular space] <-> arsenate [cytosol]
   Genes: UG3_RS12545

27. L-aspartate reversible transport via proton symport
   L-aspartate [extracellular space] + H+ [extracellular space] <-> L-aspartate [cytosol] + H+ [cytosol]
   Genes: UG3_RS15645

28. Biotin transport via ABC system
   ATP [cytosol] + Biotin [extracellular space] + H2O [cytosol] -> ADP [cytosol] + Biotin [cytosol] + H+ [cytosol] + phosphate [cytosol]

29. Benzamide transport via proton symport
   Benzamide [extracellular space] + H+ [extracellular space] <-> Benzamide [cytosol] + H+ [cytosol]

30. beta-glucuronidase reaction product export Benzoate
   benzoate [cytosol] -> benzoate [extracellular space]

31. Calcium transport via proton antiport, irreversible
   calcium(2+) [extracellular space] + H+ [cytosol] -> calcium(2+) [cytosol] + H+ [extracellular space]

32. cadmium transport out via ABC system, EC 3.6.3.3, 3.6.3.46
   ATP [cytosol] + Cadmium [cytosol] + H2O [cytosol] -> ADP [cytosol] + Cadmium [extracellular space] + H+ [cytosol] + phosphate [cytosol]
   Genes: UG3_RS16490

33. L-cysteinylglycine transport via ABC system
   ATP [cytosol] + L-cysteinylglycine [extracellular space] + H2O [cytosol] -> ADP [cytosol] + L-cysteinylglycine [cytosol] + H+ [cytosol] + phosphate [cytosol]
   Genes: (UG3_RS08470 or UG3_RS08490) or (UG3_RS08500 or UG3_RS08460) or (UG3_RS08485 or UG3_RS08465) or UG3_RS16050 or (UG3_RS08475 or UG3_RS08480 or UG3_RS04915)

34. choline transport via ABC system
   ATP [cytosol] + Choline [extracellular space] + H2O [cytosol] -> ADP [cytosol] + Choline [cytosol] + H+ [cytosol] + phosphate [cytosol]
   Genes: (UG3_RS15960 and UG3_RS15945 and UG3_RS15955 and UG3_RS15950) or UG3_RS07250

35. choline transport via proton symport, reversible
   Choline [extracellular space] + H+ [extracellular space] <-> Choline [cytosol] + H+ [cytosol]
   Genes: UG3_RS16765

36. Choline ABC transport
   ATP [cytosol] + Choline sulfate [extracellular space] + H2O [cytosol] -> ADP [cytosol] + Choline sulfate [cytosol] + H+ [cytosol] + phosphate [cytosol]
   Genes: UG3_RS15945 and UG3_RS15960 and UG3_RS15955 and UG3_RS15950

37. CO2 Transporter via Diffusion
   CO2 [extracellular space] <-> CO2 [cytosol]

38. cobalt transport in/out via permease (no H+)
   Co2+ [cytosol] <-> Co2+ [extracellular space]
   Genes: UG3_RS15465 or UG3_RS15615

39. L-carnitine transport via ABC system
   ATP [cytosol] + L-Carnitine [extracellular space] + H2O [cytosol] -> ADP [cytosol] + L-Carnitine [cytosol] + H+ [cytosol] + phosphate [cytosol]
   Genes: UG3_RS15950 and UG3_RS15955 and UG3_RS15960 and UG3_RS15945

40. Crotono-betaine ABC transport
   ATP [cytosol] + crotonobetaine [extracellular space] + H2O [cytosol] -> ADP [cytosol] + crotonobetaine [cytosol] + H+ [cytosol] + phosphate [cytosol]
   Genes: unknown gene and UG3_RS07245 and unknown gene

41. L-cysteine transport via ABC system, EC 3.6.3.21
   ATP [cytosol] + L-cysteine [extracellular space] + H2O [cytosol] -> ADP [cytosol] + L-cysteine [cytosol] + H+ [cytosol] + phosphate [cytosol]
   Genes: UG3_RS15795

42. cytidine transport in via proton symport
   Cytidine [extracellular space] + H+ [extracellular space] -> Cytidine [cytosol] + H+ [cytosol]
   Genes: UG3_RS06250

43. Cytidine Transport in via Sodium Symport
   Cytidine [extracellular space] + Sodium [extracellular space] -> Cytidine [cytosol] + Sodium [cytosol]
   Genes: UG3_RS05280

44. diacetyl transport out via proton antiport
   Diacetyl [cytosol] + H+ [extracellular space] -> Diacetyl [extracellular space] + H+ [cytosol]

45. deoxyadenosine transport in via proton symport reversible
   2-deoxyadenosine [extracellular space] + H+ [extracellular space] <-> 2-deoxyadenosine [cytosol] + H+ [cytosol]
   Genes: UG3_RS06250 and unknown gene

46. D-Alanine Transport via Proton Symport
   D-alanine [extracellular space] + H+ [extracellular space] <-> D-alanine [cytosol] + H+ [cytosol]
   Genes: (UG3_RS15910 or UG3_RS12170) or UG3_RS10545 or ((UG3_RS15910 or UG3_RS12170) and unknown gene)

47. deoxycytidine transport in via proton symport reversible
   Deoxycytidine [extracellular space] + H+ [extracellular space] <-> Deoxycytidine [cytosol] + H+ [cytosol]
   Genes: UG3_RS06250

48. Gemcitabine (2,2-difluorodeoxycytidine) Purine nucleoside ABC transporter
   ATP [cytosol] + Gemcitabine [extracellular space] + H2O [cytosol] -> ADP [cytosol] + Gemcitabine [cytosol] + H+ [cytosol] + phosphate [cytosol]

49. 2,2-Difluorodeoxyuridine export
   2,2-Difluorodeoxyuridine [cytosol] -> 2,2-Difluorodeoxyuridine [extracellular space]

50. deoxyguanosine transport in via proton symport
   Deoxyguanosine [extracellular space] + H+ [extracellular space] -> Deoxyguanosine [cytosol] + H+ [cytosol]
   Genes: UG3_RS06250

51. deoxyinosine transport in via proton symport
   Deoxyinosine [extracellular space] + H+ [extracellular space] -> Deoxyinosine [cytosol] + H+ [cytosol]
   Genes: UG3_RS06250

52. Deoxyribose transport via ABC system
   ATP [cytosol] + 2-deoxy-D-ribose [extracellular space] + H2O [cytosol] -> ADP [cytosol] + 2-deoxy-D-ribose [cytosol] + H+ [cytosol] + phosphate [cytosol]
   Genes: unknown genes and UG3_RS05075 and unknown gene

53. d_Serine transport via proton symport
   H+ [extracellular space] + D-serine [extracellular space] <-> H+ [cytosol] + D-serine [cytosol]
   Genes: UG3_RS12170 or UG3_RS15910

54. deoxyuridine transport in via proton symport
   Deoxyuridine [extracellular space] + H+ [extracellular space] -> Deoxyuridine [cytosol] + H+ [cytosol]
   Genes: UG3_RS06250

55. D-Lactate Transport via Proton Symport
   H+ [extracellular space] + D-lactate [extracellular space] <-> H+ [cytosol] + D-lactate [cytosol]

56. ethanol reversible transport via proton symport
   Ethanol [extracellular space] + H+ [extracellular space] <-> Ethanol [cytosol] + H+ [cytosol]

57. Fucose 1-phosphate transport via phosphate antiport
   L-Fucose 1-phosphate [extracellular space] + 2 phosphate [cytosol] <-> L-Fucose 1-phosphate [cytosol] + 2 phosphate [extracellular space]
   Genes: UG3_RS04840

58. iron (II) transport via ABC system
   ATP [cytosol] + Fe2+ [extracellular space] + H2O [cytosol] -> ADP [cytosol] + Fe2+ [cytosol] + H+ [cytosol] + phosphate [cytosol]
   Genes: UG3_RS16615 or UG3_RS16455

59. iron (III) transport via ABC system, EC 3.6.3.30
   ATP [cytosol] + Fe3+ [extracellular space] + H2O [cytosol] -> ADP [cytosol] + Fe3+ [cytosol] + H+ [cytosol] + phosphate [cytosol]

60. iron III transport
   Fe3+ [extracellular space] -> Fe3+ [cytosol]
   Genes: UG3_RS05425 and UG3_RS05430

61. Ferrichrome transport via ABC module
   ATP [cytosol] + Ferrichrome [extracellular space] + H2O [cytosol] -> ADP [cytosol] + Ferrichrome [cytosol] + H+ [cytosol] + phosphate [cytosol]
   Genes: (UG3_RS07315 and (UG3_RS07310 or UG3_RS07305) and UG3_RS07320) or unknown genes and UG3_RS06885) or (UG3_RS14650 and UG3_RS14645) or (UG3_RS14655 or UG3_RS08705 or UG3_RS04320)

62. iron (III) dicitrate transport via ABC system
   ATP [cytosol] + 2 Citrate [extracellular space] + Fe3+ [extracellular space] + H2O [cytosol] -> ADP [cytosol] + 2 Citrate [cytosol] + Fe3+ [cytosol] + H+ [cytosol] + phosphate [cytosol]
   Genes: UG3_RS06700

63. formate transport in via proton symport
   Formate [extracellular space] + H+ [extracellular space] <-> Formate [cytosol] + H+ [cytosol]
   Genes: UG3_RS15740 or UG3_RS05240

64. D-fructose transport via PEP:Pyr PTS
   D-Fructose [extracellular space] + Phosphoenolpyruvate [cytosol] -> D-Fructose 1-phosphate [cytosol] + Pyruvate [cytosol]
   Genes: UG3_RS08930 and UG3_RS07140 and UG3_RS07140 and unknown gene and UG3_RS07140

65. Glucose-6-phosphate transport via phosphate antiport
   D-Glucose 6-phosphate [extracellular space] + 2 phosphate [cytosol] -> D-Glucose 6-phosphate [cytosol] + 2 phosphate [extracellular space]
   Genes: UG3_RS04840

66. Galactitol transport via PEP:Pyr PTS
   galactitol [extracellular space] + Phosphoenolpyruvate [cytosol] -> Galactitol 1-phosphate [cytosol] + Pyruvate [cytosol]
   Genes: UG3_RS08930 and UG3_RS04965 and UG3_RS04960 and UG3_RS04955 and unknown gene

67. D-galactose transport via ABC system, EC 3.6.3.17
   ATP [cytosol] + D-Galactose [extracellular space] + H2O [cytosol] -> ADP [cytosol] + D-Galactose [cytosol] + H+ [cytosol] + phosphate [cytosol]

68. D-glucosamine transport via PEP:Pyr PTS
   D-Glucosamine [extracellular space] + Phosphoenolpyruvate [cytosol] -> D-Glucosamine 6-phosphate [cytosol] + Pyruvate [cytosol]
   Genes: unknown gene and UG3_RS08930

69. gbbtn[c] ABC transport
   ATP [cytosol] + gamma-butyrobetaine [extracellular space] + H2O [cytosol] -> ADP [cytosol] + gamma-butyrobetaine [cytosol] + H+ [cytosol] + phosphate [cytosol]
   Genes: unknown gene and UG3_RS07245 and unknown gene

70. D-gluconate transport via proton symport, reversible
   D-gluconate [extracellular space] + H+ [extracellular space] <-> D-gluconate [cytosol] + H+ [cytosol]
   Genes: UG3_RS16225

71. D-glucose transport via ABC system, EC 3.6.3.17
   ATP [cytosol] + D-glucose [extracellular space] + H2O [cytosol] -> ADP [cytosol] + D-glucose [cytosol] + H+ [cytosol] + phosphate [cytosol]
   Genes: UG3_RS04800

72. D-glucose transport via PEP:Pyr PTS
   D-glucose [extracellular space] + Phosphoenolpyruvate [cytosol] -> D-Glucose 6-phosphate [cytosol] + Pyruvate [cytosol]
   Genes: ((UG3_RS16395 or UG3_RS04685) and (UG3_RS04685 or UG3_RS16395) and (UG3_RS10865 or UG3_RS16395 or UG3_RS04685)) or (unknown gene and (UG3_RS04685 or UG3_RS16395) and (UG3_RS04685 or UG3_RS16395 or UG3_RS10865) and (UG3_RS04685 or UG3_RS16395) and UG3_RS08930) or (UG3_RS04940 and UG3_RS04940)

73. L-glutamate transport via ABC system, EC 3.6.3.21
   ATP [cytosol] + L-glutamate [extracellular space] + H2O [cytosol] -> ADP [cytosol] + L-glutamate [cytosol] + H+ [cytosol] + phosphate [cytosol]
   Genes: UG3_RS12995

74. L-glutamate transport via proton symport, reversible
   L-glutamate [extracellular space] + H+ [extracellular space] <-> L-glutamate [cytosol] + H+ [cytosol]
   Genes: UG3_RS15645

75. Glycyl-L-asparagine transport via ABC system
   ATP [cytosol] + Glycyl-L-asparagine [extracellular space] + H2O [cytosol] -> ADP [cytosol] + Glycyl-L-asparagine [cytosol] + H+ [cytosol] + phosphate [cytosol]
   Genes: (UG3_RS08470 or UG3_RS08490) or (UG3_RS08500 or UG3_RS08460) or (UG3_RS08485 or UG3_RS08465) or UG3_RS16050 or (UG3_RS08480 or UG3_RS04915 or UG3_RS08475)

76. Glycyl-L-aspartate transport via ABC system
   ATP [cytosol] + Glycyl-L-aspartate [extracellular space] + H2O [cytosol] -> ADP [cytosol] + Glycyl-L-aspartate [cytosol] + H+ [cytosol] + phosphate [cytosol]
   Genes: (UG3_RS08490 or UG3_RS08470) or (UG3_RS08460 or UG3_RS08500) or (UG3_RS08485 or UG3_RS08465) or UG3_RS16050 or (UG3_RS08480 or UG3_RS04915 or UG3_RS08475)

77. Glycine betaine transport via ABC system
   ATP [cytosol] + glycine betaine [extracellular space] + H2O [cytosol] -> ADP [cytosol] + glycine betaine [cytosol] + H+ [cytosol] + phosphate [cytosol]
   Genes: (unknown gene and UG3_RS07245 and unknown gene) or UG3_RS07245

78. Glycine betaine transport via proton symport, reversible
   glycine betaine [extracellular space] + H+ [extracellular space] <-> glycine betaine [cytosol] + H+ [cytosol]
   Genes: UG3_RS10505 or UG3_RS14695

79. glycerol-3-phosphate transport in via proton symport irreversible
   Glycerol 3-phosphate [extracellular space] + H+ [extracellular space] -> Glycerol 3-phosphate [cytosol] + H+ [cytosol]
   Genes: UG3_RS05395

80. Gly-Cys ABC transporter
   ATP [cytosol] + Gly-Cys [extracellular space] + H2O [cytosol] -> ADP [cytosol] + Gly-Cys [cytosol] + H+ [cytosol] + phosphate [cytosol]
   Genes: (UG3_RS08490 or UG3_RS08470) or (UG3_RS08500 or UG3_RS08460) or (UG3_RS08485 or UG3_RS08465) or UG3_RS16050 or (UG3_RS04915 or UG3_RS08480 or UG3_RS08475)

81. Glycerol Transport via Channel
   Glycerol [cytosol] <-> Glycerol [extracellular space]
   Genes: UG3_RS10255

82. Glycyl-L-glutamine transport via ABC system
   ATP [cytosol] + Glycyl-L-glutamine [extracellular space] + H2O [cytosol] -> ADP [cytosol] + Glycyl-L-glutamine [cytosol] + H+ [cytosol] + phosphate [cytosol]
   Genes: (UG3_RS08490 or UG3_RS08470) or (UG3_RS08460 or UG3_RS08500) or (UG3_RS08485 or UG3_RS08465) or UG3_RS16050 or (UG3_RS08480 or UG3_RS04915 or UG3_RS08475)

83. Glycyl-L-glutamate transport via ABC system
   ATP [cytosol] + Glycyl-L-glutamate [extracellular space] + H2O [cytosol] -> ADP [cytosol] + Glycyl-L-glutamate [cytosol] + H+ [cytosol] + phosphate [cytosol]
   Genes: (UG3_RS08470 or UG3_RS08490) or (UG3_RS08460 or UG3_RS08500) or (UG3_RS08465 or UG3_RS08485) or UG3_RS16050 or (UG3_RS08480 or UG3_RS04915 or UG3_RS08475)

84. Transport of Glycylleucine by the Apical Pept1 Amino Acid Transporters
   Glycylleucine [extracellular space] + H+ [extracellular space] -> Glycylleucine [cytosol] + H+ [cytosol]
   Genes: (UG3_RS08490 or UG3_RS08470) or (UG3_RS08460 or UG3_RS08500) or (UG3_RS08485 or UG3_RS08465) or UG3_RS16050 or (UG3_RS08480 or UG3_RS04915 or UG3_RS08475)

85. Glycyl-L-methionine transport via ABC system
   ATP [cytosol] + Glycyl-L-methionine [extracellular space] + H2O [cytosol] -> ADP [cytosol] + Glycyl-L-methionine [cytosol] + H+ [cytosol] + phosphate [cytosol]
   Genes: (UG3_RS08470 or UG3_RS08490) or (UG3_RS08460 or UG3_RS08500) or (UG3_RS08465 or UG3_RS08485) or UG3_RS16050 or (UG3_RS08475 or UG3_RS04915 or UG3_RS08480)

86. Glycyl-L-phenylalanine transport via ABC system
   ATP [cytosol] + Glycylphenylalanine [extracellular space] + H2O [cytosol] -> ADP [cytosol] + Glycylphenylalanine [cytosol] + H+ [cytosol] + phosphate [cytosol]
   Genes: (UG3_RS08490 or UG3_RS08470) or (UG3_RS08460 or UG3_RS08500) or (UG3_RS08485 or UG3_RS08465) or UG3_RS16050 or (UG3_RS08475 or UG3_RS08480 or UG3_RS04915)